Tropane, piperidine and pyridine alkaloid biosynthesis in Escherichia coli (strain K12 / W3110 / ATCC 27325 / DSM 5911)
Subsystem of Path2Models BMID000000140427, a genome-scale metabolic model of Escherichia coli (strain K12 / W3110 / ATCC 27325 / DSM 5911). It holds 5 reactions and 6 genes.
The model assigns no subsystems; reactions are grouped by the KEGG pathway of their KEGG reaction, so a group may be only a fragment of its pathway. Arrows are two-way because the pipeline did not curate directions.

1. L-lysine carboxy-lyase (cadaverine-forming), EC 4.1.1.18
   H(+) + L-lysinium(1+) ⇌ CO(2) + cadaverine  (intracellular)
   Genes: Y75_p0182 or Y75_p4019

2. primary-amine oxidase, EC 1.4.3.21
   H(+) + H2O + dioxygen + cadaverine ⇌ H(+) + NH4(+) + hydrogen peroxide + 5-aminopentanal  (intracellular)
   Genes: Y75_p1363

3. primary-amine oxidase, EC 1.4.3.21, 1.4.3.6
   H(+) + NH4(+) + 1-methylpyrrolinium + hydrogen peroxide ⇌ H(+) + N-methylputrescinium(2+) + dioxygen  (intracellular)
   Genes: Y75_p1363

4. L-Phenylalanine:2-oxoglutarate aminotransferase, EC 2.6.1.1, 2.6.1.24, 2.6.1.42, 2.6.1.5, 2.6.1.57, 2.6.1.58, 2.6.1.60, 2.6.1.7, 2.6.1.9
   2-oxoglutarate + L-phenylalanine ⇌ keto-phenylpyruvate + L-glutamate  (intracellular)
   Genes: Y75_p3941 or Y75_p1984 or Y75_p0900

5. L-phenylalanine:pyruvate aminotransferase, EC 2.6.1.58
   pyruvate + L-phenylalanine ⇌ keto-phenylpyruvate + L-alanine zwitterion  (intracellular)
   Genes: Y75_p0900 or Y75_p1984 or Y75_p3941

Genes: Y75_p0182, Y75_p4019, Y75_p3941, Y75_p1984, Y75_p0900, Y75_p1363